Naphthalene degradation in Bacillus megaterium (strain ATCC 12872 / QMB1551)
Subsystem of Path2Models BMID000000140553, a genome-scale metabolic model of Bacillus megaterium (strain ATCC 12872 / QMB1551). It holds 2 reactions and 2 genes.
The model assigns no subsystems; reactions are grouped by the KEGG pathway of their KEGG reaction, so a group may be only a fragment of its pathway. Arrows are two-way because the pipeline did not curate directions.

1. 1-hydroxymethylnaphthalene:NAD+ oxidoreductase, EC 1.1.1.1
   H(+) + NADH(2-) + 1-naphthaldehyde ⇌ (1-naphthyl)methanol + NAD(+)  (intracellular)
   Genes: BMQ_1767 or BMQ_3722

2. (2-naphthyl)methanol:NAD+ oxidoreductase, EC 1.1.1.1, 1.1.1.90
   H(+) + NADH(2-) + 2-naphthaldehyde ⇌ (2-naphthyl)methanol + NAD(+)  (intracellular)
   Genes: BMQ_1767 or BMQ_3722